Drug metabolism - cytochrome P450 in Enterococcus faecium Aus0085
Subsystem of 1305849.3 (emmamglass/PATHGENN), a genome-scale metabolic model of Enterococcus faecium Aus0085. It holds 4 reactions and 5 genes.
The model file names no subsystems; reactions are grouped by the subsystem or pathway that their identifiers have in BiGG, VMH, KEGG or MetaCyc, so a group may be only a fragment of its pathway.
The model names genes by KEGG entries, such as sar:SAR0971. These are probably homologs, not this organism's own genes.

1. 4-Glutathionyl Cyclophosphamide Hydrolase, EC 2.5.1.18
   Aldophosphamide + GSH <=> 4-Glutathionyl cyclophosphamide + H2O  (cytosol)
   Genes: sar:SAR0971

2. 2-phenyl-1,3-propanediol monocarbamate:NAD+ oxidoreductase, EC 1.1.1.1
   2-Phenyl-1,3-propanediol monocarbamate + NAD <=> 3-Carbamoyl-2-phenylpropionaldehyde + NADH + H+  (cytosol)
   Genes: reh:H16_B1699 or bal:BACI_c34570 or lros:LROSL1_0248 or efc:EFAU004_00331

3. 4-hydroxy-5-phenyltetrahydro-1,3-oxazin-2-one:NAD+ oxidoreductase, EC 1.1.1.1
   4-Hydroxy-5-phenyltetrahydro-1,3-oxazin-2-one + NAD => 5-Phenyl-1,3-oxazinane-2,4-dione + NADH + H+  (cytosol)
   Genes: reh:H16_B1699 or bal:BACI_c34570 or lros:LROSL1_0248 or efc:EFAU004_00331

4. alcophosphamide:NAD+ oxidoreductase, EC 1.1.1.1
   NADH + H+ + Aldophosphamide <=> Alcophosphamide + NAD  (cytosol)
   Genes: reh:H16_B1699 or bal:BACI_c34570 or lros:LROSL1_0248 or efc:EFAU004_00331

Genes: sar:SAR0971, reh:H16_B1699, bal:BACI_c34570, lros:LROSL1_0248, efc:EFAU004_00331